Methane metabolism in Chlamydia pneumoniae
Subsystem of 83558.19 (emmamglass/PATHGENN), a genome-scale metabolic model of Chlamydia pneumoniae. It holds 3 reactions and 3 genes.
The model file names no subsystems; reactions are grouped by the subsystem or pathway that their identifiers have in BiGG, VMH, KEGG or MetaCyc, so a group may be only a fragment of its pathway.
Gene identifiers with a prefix, such as cpa:CP_0232, appear to be sequence matches in KEGG and can belong to other species.

reaction | equation | compartment | EC | gene rule | PMID
5,10-methylenetetrahydromethanopterin:glycine hydroxymethyltransferase | H4MPT + L-Serine <=> 5,10-Methylenetetrahydromethanopterin + H2O + Glycine | cytosol | 2.1.2.-, 2.1.2.1 | cpa:CP_0232 | -
Fructose-Bisphosphate Aldolase, Putative | Glycerone-phosphate + Glyceraldehyde3-phosphate <=> D-fructose-1,6-bisphosphate | cytosol | 4.1.2.13 | cpn:CPn0281 | -
Phosphofructokinase | ATP + D-fructose-6-phosphate <=> ADP + H+ + D-fructose-1,6-bisphosphate | cytosol | 2.7.1.11 | cpn:CPn0208 | -